Metabolic pathways - Pusillimonas sp. T7-7 (part 7 of 7)
KEGG pathway put01100
Organism: Pusillimonas sp. T7-7 (Prokaryotes > Bacteria > Betaproteobacteria > Pusillimonas)
The steps and any description are KEGG's general ones. This genome's genes are matched to them by orthology.
Only part of this genome's gene assignments is listed here.

[Further reactions]
5-Oxoproline <=> L-Glutamate. ATP + 5-Oxoproline + 2 H2O <=> ADP + Orthophosphate + L-Glutamate (R00251, EC 3.5.2.9). Catalysed by 5-oxoprolinase (ATP-hydrolysing): PT7_1619; 5-oxoprolinase (ATP-hydrolysing) subunit A: PT7_1384.
Propanoate <=> Propanoyl-CoA. ATP + Propanoate + CoA <=> ADP + Orthophosphate + Propanoyl-CoA (R00920, EC 6.2.1.13). Catalysed by acetate---CoA ligase (ADP-forming): PT7_0074, PT7_1406, PT7_2278, PT7_3442.
Propanoate <=> Propanoyl-CoA. ATP + Propanoate + CoA <=> AMP + Diphosphate + Propanoyl-CoA (R00925, EC 6.2.1.1). Catalysed by acetyl-CoA synthetase: PT7_0129, PT7_1650, PT7_1665.
myo-Inositol 4-phosphate <=> myo-Inositol. myo-Inositol 4-phosphate + H2O <=> myo-Inositol + Orthophosphate (R01186, EC 3.1.3.25). Catalysed by myo-inositol-1(or 4)-monophosphatase: PT7_0025, PT7_0204.
4-Aminobutyraldehyde <=> 4-Aminobutanoate. 4-Aminobutyraldehyde + NADP+ + H2O <=> 4-Aminobutanoate + NADPH + H+ (R01986, EC 1.2.1.3). Catalysed by aldehyde dehydrogenase (NAD+): PT7_1592, PT7_3042.
4-Aminobutyraldehyde <=> 4-Aminobutanoate. 4-Aminobutyraldehyde + NAD+ + H2O <=> 4-Aminobutanoate + NADH + H+ (R02549, EC 1.2.1.3). Catalysed by aldehyde dehydrogenase (NAD+): PT7_1592, PT7_3042.
Carboxyspermidine <=> Spermidine. Carboxyspermidine <=> Spermidine + CO2 (R09081, EC 4.1.1.96). Catalysed by carboxynorspermidine decarboxylase: PT7_0645.
5-Hydroxy-N-formylkynurenine <=> 5-Hydroxykynurenine. 5-Hydroxy-N-formylkynurenine + H2O <=> 5-Hydroxykynurenine + Formate (R04911, EC 3.5.1.9). Catalysed by arylformamidase: PT7_2721, PT7_2767.
L-Adrenaline <=> L-Metanephrine. S-Adenosyl-L-methionine + L-Adrenaline <=> S-Adenosyl-L-homocysteine + L-Metanephrine (R02920, EC 2.1.1.6). Catalysed by catechol O-methyltransferase: PT7_1322.
3,4-Dihydroxymandelaldehyde <=> 3,4-Dihydroxyphenylethyleneglycol. 3,4-Dihydroxyphenylethyleneglycol + NAD+ <=> 3,4-Dihydroxymandelaldehyde + NADH + H+ (R04880, EC 1.1.1.1). Catalysed by S-(hydroxymethyl)glutathione dehydrogenase / alcohol dehydrogenase: PT7_2764.
3,4-Dihydroxyphenylethyleneglycol <=> 3-Methoxy-4-hydroxyphenylethyleneglycol. S-Adenosyl-L-methionine + 3,4-Dihydroxyphenylethyleneglycol <=> S-Adenosyl-L-homocysteine + 3-Methoxy-4-hydroxyphenylethyleneglycol (R04881, EC 2.1.1.6). Catalysed by catechol O-methyltransferase: PT7_1322.
3,4-Dihydroxymandelate <=> 3-Methoxy-4-hydroxymandelate. S-Adenosyl-L-methionine + 3,4-Dihydroxymandelate <=> S-Adenosyl-L-homocysteine + 3-Methoxy-4-hydroxymandelate (R04887, EC 2.1.1.6). Catalysed by catechol O-methyltransferase: PT7_1322.
L-Noradrenaline <=> L-Normetanephrine. S-Adenosyl-L-methionine + L-Noradrenaline <=> S-Adenosyl-L-homocysteine + L-Normetanephrine (R02534, EC 2.1.1.6). Catalysed by catechol O-methyltransferase: PT7_1322.
Creatinine <=> N-Methylhydantoin. Creatinine + H2O <=> N-Methylhydantoin + Ammonia (R02922, EC 3.5.4.21). Catalysed by cytosine/creatinine deaminase: PT7_1960.
N-Methylhydantoin <=> N-Carbamoylsarcosine. ATP + N-Methylhydantoin + 2 H2O <=> ADP + Orthophosphate + N-Carbamoylsarcosine (R03187, EC 3.5.2.14). Catalysed by N-methylhydantoinase A: PT7_2737.
L-Glutamate 5-semialdehyde <=> L-Glutamate. L-Glutamate 5-semialdehyde + NAD+ + H2O <=> L-Glutamate + NADH + H+ (R00245, EC 1.2.1.88). Catalysed by RHH-type transcriptional regulator, proline utilization regulon repressor / proline dehydrogenase / delta 1-pyrroline-5-carboxylate dehydrogenase: PT7_0706.
Parapyruvate <=> Pyruvate. Parapyruvate <=> 2 Pyruvate (R00008, EC 4.1.3.17). Catalysed by 4-hydroxy-4-methyl-2-oxoglutarate aldolase: PT7_3203.
sn-Glycerol 3-phosphate <=> Glycerone phosphate. sn-Glycerol 3-phosphate + NAD+ <=> Glycerone phosphate + NADH + H+ (R00842, EC 1.1.1.94). Catalysed by glycerol-3-phosphate dehydrogenase (NAD(P)+): PT7_3322.
sn-Glycerol 3-phosphate <=> Glycerone phosphate. sn-Glycerol 3-phosphate + NADP+ <=> Glycerone phosphate + NADPH + H+ (R00844, EC 1.1.1.94). Catalysed by glycerol-3-phosphate dehydrogenase (NAD(P)+): PT7_3322.
sn-Glycerol 3-phosphate <=> Glycerol. ATP + Glycerol <=> ADP + sn-Glycerol 3-phosphate (R00847, EC 2.7.1.30). Catalysed by glycerol kinase: PT7_0546.
sn-Glycerol 3-phosphate <=> Glycerone phosphate. sn-Glycerol 3-phosphate + FAD <=> Glycerone phosphate + FADH2 (R00848, EC 1.1.5.3). Catalysed by glycerol-3-phosphate dehydrogenase: PT7_0554.
sn-Glycerol 3-phosphate <=> 1-Acyl-sn-glycerol 3-phosphate. Acyl phosphate + sn-Glycerol 3-phosphate <=> 1-Acyl-sn-glycerol 3-phosphate + Orthophosphate (R12241, EC 2.3.1.275). Catalysed by acyl phosphate:glycerol-3-phosphate acyltransferase: PT7_0968.
1,2-Diacyl-sn-glycerol <=> Phosphatidate. ATP + 1,2-Diacyl-sn-glycerol <=> ADP + Phosphatidate (R02240, EC 2.7.1.107). Catalysed by diacylglycerol kinase (ATP): PT7_3638.
1,2-Diacyl-sn-glycerol <=> 1,2-Diacyl-3-alpha-D-glucosyl-sn-glycerol. UDP-glucose + 1,2-Diacyl-sn-glycerol <=> UDP + 1,2-Diacyl-3-alpha-D-glucosyl-sn-glycerol (R10850, EC 2.4.1.337). Catalysed by 1,2-diacylglycerol 3-alpha-glucosyltransferase: PT7_0189.
CDP-diacylglycerol <=> Phosphatidylglycerophosphate. CDP-diacylglycerol + sn-Glycerol 3-phosphate <=> CMP + Phosphatidylglycerophosphate (R01801, EC 2.7.8.5). Catalysed by CDP-diacylglycerol---glycerol-3-phosphate 3-phosphatidyltransferase: PT7_1451.
Phosphatidylglycerophosphate <=> Phosphatidylglycerol. Phosphatidylglycerophosphate + H2O <=> Phosphatidylglycerol + Orthophosphate (R02029, EC 3.1.3.27). Catalysed by phosphatidylglycerophosphatase A: PT7_3635.
Cardiolipin <=> Phosphatidylglycerol. Phosphatidylglycerol + Phosphatidylethanolamine <=> Cardiolipin + Ethanolamine (R11062, EC 2.7.8.-). Catalysed by cardiolipin synthase C: PT7_1974.
D-Glucose 6-phosphate <=> D-Fructose 6-phosphate (R00771, EC 5.3.1.9). Catalysed by glucose-6-phosphate isomerase: PT7_3155.
D-Ornithine <=> 5-Amino-2-oxopentanoic acid. D-Ornithine + 2-Oxo acid <=> 5-Amino-2-oxopentanoic acid + D-Amino acid (R02459, EC 2.6.1.21). Catalysed by D-alanine transaminase: PT7_3258.
Cys-Gly <=> Glycine + L-Cysteine. Cys-Gly + H2O <=> L-Cysteine + Glycine (R00899, EC 3.4.11.1, 3.4.11.2). Catalysed by leucyl aminopeptidase: PT7_1676; aminopeptidase N: PT7_1549.
R-S-Cysteinylglycine <=> S-Substituted L-cysteine. R-S-Cysteinylglycine + H2O <=> S-Substituted L-cysteine + Glycine (R04951, EC 3.4.11.1, 3.4.11.2). Catalysed by leucyl aminopeptidase: PT7_1676; aminopeptidase N: PT7_1549.
Glutathione <=> 5-Oxoproline + Cys-Gly. Glutathione <=> Cys-Gly + 5-Oxoproline (R11861, EC 4.3.2.7). Catalysed by glutathione-specific gamma-glutamylcyclotransferase: PT7_2031.
Glutathione disulfide <=> Glutathione. Hydrogen peroxide + 2 Glutathione <=> Glutathione disulfide + 2 H2O (R00274, EC 1.11.1.9). Catalysed by glutathione peroxidase: PT7_1064.
Glutathione disulfide <=> Glutathione. 2 Glutathione + ROOH <=> Glutathione disulfide + H2O + ROH (R12578, EC 1.11.1.27). Catalysed by glutaredoxin/glutathione-dependent peroxiredoxin: PT7_2089.
Peptide <=> L-Proline. Peptide + H2O <=> L-Proline + Peptide (R00135, EC 3.4.11.5). Catalysed by proline iminopeptidase: PT7_2176.
(R)-Malate <=> Pyruvate. (R)-Malate + NAD+ <=> Pyruvate + CO2 + NADH + H+ (R00215, EC 1.1.1.83). Catalysed by tartrate dehydrogenase/decarboxylase / D-malate dehydrogenase: PT7_1208, PT7_1553.
4-Carboxy-4-hydroxy-2-oxoadipate <=> Oxaloacetate. 4-Carboxy-4-hydroxy-2-oxoadipate <=> Oxaloacetate + Pyruvate (R00350, EC 4.1.3.17). Catalysed by 4-hydroxy-4-methyl-2-oxoglutarate aldolase: PT7_3203.
4-Hydroxy-2-oxoglutarate <=> Glyoxylate. 4-Hydroxy-2-oxoglutarate <=> Pyruvate + Glyoxylate (R00470, EC 4.1.3.42). Catalysed by 2-dehydro-3-deoxyphosphogluconate aldolase / (4S)-4-hydroxy-2-oxoglutarate aldolase: PT7_0393.
L-Asparagine <=> L-Aspartate. L-Asparagine + H2O <=> L-Aspartate + Ammonia (R00485, EC 3.5.1.1). Catalysed by L-asparaginase: PT7_2599.
ITP <=> IMP. ITP + H2O <=> IMP + Diphosphate (R00720, EC 3.6.1.66). Catalysed by XTP/dITP diphosphohydrolase: PT7_1196.
ITP <=> IDP. ATP + IDP <=> ADP + ITP (R00722, EC 2.7.4.6). Catalysed by nucleoside-diphosphate kinase: PT7_1404.
Ethanol <=> Acetaldehyde. Ethanol + NAD+ <=> Acetaldehyde + NADH + H+ (R00754, EC 1.1.1.1). Catalysed by S-(hydroxymethyl)glutathione dehydrogenase / alcohol dehydrogenase: PT7_2764.
ADP-ribose <=> D-Ribose 5-phosphate. ADP-ribose + H2O <=> AMP + D-Ribose 5-phosphate (R01054, EC 3.6.1.13, 3.6.1.-). Catalysed by ADP-ribose diphosphatase: PT7_3082.
Butanal <=> Butanoyl-CoA. Butanal + CoA + NAD+ <=> Butanoyl-CoA + NADH + H+ (R01172, EC 1.2.1.10). Catalysed by acetaldehyde dehydrogenase: PT7_2461.
Acyl-[acyl-carrier protein] <=> trans-2,3-Dehydroacyl-[acyl-carrier protein]. Acyl-[acyl-carrier protein] + NADP+ <=> trans-2,3-Dehydroacyl-[acyl-carrier protein] + NADPH + H+ (R01404, EC 1.3.1.10). Catalysed by enoyl-[acyl-carrier protein] reductase I: PT7_3572.
5-Methylcytosine <=> Thymine. 5-Methylcytosine + H2O <=> Thymine + Ammonia (R01411, EC 3.5.4.1). Catalysed by cytosine/creatinine deaminase: PT7_1960.
D-Xylonate <=> 2-Dehydro-3-deoxy-D-xylonate. D-Xylonate <=> 2-Dehydro-3-deoxy-D-xylonate + H2O (R02429, EC 4.2.1.82). Catalysed by xylonate dehydratase: PT7_2167.
Cob(I)alamin <=> Cobamide coenzyme. ATP + Cob(I)alamin <=> Triphosphate + Cobamide coenzyme (R01492, EC 2.5.1.17). Catalysed by cob(I)alamin adenosyltransferase: PT7_2647.
Deoxycytidine <=> dCMP. dCMP + H2O <=> Deoxycytidine + Orthophosphate (R01664, EC 3.1.3.5). Catalysed by 5'/3'-nucleotidase: PT7_0969.
Pyridoxal <=> Pyridoxamine. Pyridoxamine + H2O + Oxygen <=> Pyridoxal + Ammonia + Hydrogen peroxide (R01710, EC 1.4.3.5). Catalysed by pyridoxamine 5'-phosphate oxidase: PT7_2032.
Pyridoxal <=> Pyridoxine. Pyridoxine + Oxygen <=> Pyridoxal + Hydrogen peroxide (R01711, EC 1.4.3.5). Catalysed by pyridoxamine 5'-phosphate oxidase: PT7_2032.
(R)-S-Lactoylglutathione <=> (R)-Lactate. (R)-S-Lactoylglutathione + H2O <=> Glutathione + (R)-Lactate (R01736, EC 3.1.2.6). Catalysed by hydroxyacylglutathione hydrolase: PT7_3574.
O-Acetyl-L-homoserine <=> L-Homoserine. Acetyl-CoA + L-Homoserine <=> CoA + O-Acetyl-L-homoserine (R01776, EC 2.3.1.31). Catalysed by homoserine O-acetyltransferase/O-succinyltransferase: PT7_2404.
Quinate <=> 3-Dehydroquinate. Quinate + PQQ <=> PQQH2 + 3-Dehydroquinate (R01873, EC 1.1.5.8). Catalysed by quinate dehydrogenase (quinone): PT7_3097.
Imidazole-4-acetaldehyde <=> Imidazole-4-acetate. Imidazole-4-acetaldehyde + NAD+ + H2O <=> Imidazole-4-acetate + NADH + H+ (R04065, EC 1.2.1.3). Catalysed by aldehyde dehydrogenase (NAD+): PT7_1592, PT7_3042.
Nicotinamide-beta-riboside <=> Nicotinamide D-ribonucleotide. Nicotinamide D-ribonucleotide + H2O <=> Nicotinamide-beta-riboside + Orthophosphate (R02323, EC 3.1.3.5). Catalysed by 5'/3'-nucleotidase: PT7_0969.
Nicotinamide D-ribonucleotide <=> NAD+. NAD+ + H2O <=> AMP + Nicotinamide D-ribonucleotide (R00103, EC 3.6.1.22). Catalysed by NAD+ diphosphatase: PT7_0190.
Nicotinamide D-ribonucleotide <=> NAD+. ATP + Nicotinamide D-ribonucleotide <=> Diphosphate + NAD+ (R00137, EC 2.7.7.18). Catalysed by nicotinate-nucleotide adenylyltransferase: PT7_1558.
Nicotinamide D-ribonucleotide <=> Nicotinate D-ribonucleotide. Nicotinamide D-ribonucleotide + H2O <=> Nicotinate D-ribonucleotide + Ammonia (R02322, EC 3.5.1.42). Catalysed by nicotinamide-nucleotide amidase: PT7_3636.
2,4-Diketo-3-deoxy-L-fuconate <=> (S)-Lactate. 2,4-Diketo-3-deoxy-L-fuconate + H2O <=> (S)-Lactate + Pyruvate (R10691, EC 3.7.1.26). Catalysed by 2,4-didehydro-3-deoxy-L-rhamnonate hydrolase: PT7_2996.
Deoxyuridine <=> dUMP. dUMP + H2O <=> Deoxyuridine + Orthophosphate (R02102, EC 3.1.3.5). Catalysed by 5'/3'-nucleotidase: PT7_0969.
(R)-Lactaldehyde <=> Methylglyoxal. (R)-Lactaldehyde + NAD+ <=> Methylglyoxal + NADH + H+ (R02527, EC 1.1.1.79). Catalysed by glyoxylate/hydroxypyruvate reductase: PT7_3087.
(R)-S-Lactoylglutathione <=> Methylglyoxal. (R)-S-Lactoylglutathione <=> Glutathione + Methylglyoxal (R02530, EC 4.4.1.5). Catalysed by lactoylglutathione lyase: PT7_0046.
2-Keto-D-gluconic acid <=> 6-Phospho-2-dehydro-D-gluconate. ATP + 2-Keto-D-gluconic acid <=> ADP + 6-Phospho-2-dehydro-D-gluconate (R02658, EC 2.7.1.13). Catalysed by dehydrogluconokinase: PT7_0391.
6-Phospho-2-dehydro-D-gluconate <=> 6-Phospho-D-gluconate. 6-Phospho-D-gluconate + NAD+ <=> 6-Phospho-2-dehydro-D-gluconate + NADH + H+ (R02032, EC 1.1.1.43). Catalysed by phosphogluconate 2-dehydrogenase: PT7_0392.
6-Phospho-2-dehydro-D-gluconate <=> 6-Phospho-D-gluconate. 6-Phospho-D-gluconate + NADP+ <=> 6-Phospho-2-dehydro-D-gluconate + NADPH + H+ (R02034, EC 1.1.1.43). Catalysed by phosphogluconate 2-dehydrogenase: PT7_0392.
beta-D-Fructose 6-phosphate <=> alpha-D-Glucose 6-phosphate. alpha-D-Glucose 6-phosphate <=> beta-D-Fructose 6-phosphate (R02740, EC 5.3.1.9). Catalysed by glucose-6-phosphate isomerase: PT7_3155.
3-Oxoacyl-[acyl-carrier protein] <=> (3R)-3-Hydroxyacyl-[acyl-carrier protein]. (3R)-3-Hydroxyacyl-[acyl-carrier protein] + NADP+ <=> 3-Oxoacyl-[acyl-carrier protein] + NADPH + H+ (R02767, EC 1.1.1.100). Catalysed by 3-oxoacyl-[acyl-carrier protein] reductase: PT7_0641, PT7_0649, PT7_1693, PT7_2291.
(3R)-3-Hydroxyacyl-[acyl-carrier protein] <=> trans-2,3-Dehydroacyl-[acyl-carrier protein]. (3R)-3-Hydroxyacyl-[acyl-carrier protein] <=> trans-2,3-Dehydroacyl-[acyl-carrier protein] + H2O (R10208, EC 4.2.1.59). Catalysed by 3-hydroxyacyl-[acyl-carrier-protein] dehydratase: PT7_1037.
UDP-N-acetylmuramoyl-L-alanine <=> UDP-N-acetylmuramoyl-L-alanyl-D-glutamate. ATP + UDP-N-acetylmuramoyl-L-alanine + D-Glutamate <=> ADP + Orthophosphate + UDP-N-acetylmuramoyl-L-alanyl-D-glutamate (R02783, EC 6.3.2.9). Catalysed by UDP-N-acetylmuramoylalanine--D-glutamate ligase: PT7_0010.
UDPMurNAc(oyl-L-Ala-D-gamma-Glu-L-Lys-D-Ala-D-Ala) <=> MurAc(oyl-L-Ala-D-gamma-Glu-L-Lys-D-Ala-D-Ala)-diphospho-undecaprenol. UDPMurNAc(oyl-L-Ala-D-gamma-Glu-L-Lys-D-Ala-D-Ala) + di-trans,poly-cis-Undecaprenyl phosphate <=> UMP + MurAc(oyl-L-Ala-D-gamma-Glu-L-Lys-D-Ala-D-Ala)-diphospho-undecaprenol (R05629, EC 2.7.8.13). Catalysed by phospho-N-acetylmuramoyl-pentapeptide-transferase: PT7_0009.
MurAc(oyl-L-Ala-D-gamma-Glu-L-Lys-D-Ala-D-Ala)-diphospho-undecaprenol <=> Undecaprenyl-diphospho-N-acetylmuramoyl-(N-acetylglucosamine)-L-alanyl-gamma-D-glutamyl-L-lysyl-D-alanyl-D-alanine. MurAc(oyl-L-Ala-D-gamma-Glu-L-Lys-D-Ala-D-Ala)-diphospho-undecaprenol + UDP-N-acetyl-alpha-D-glucosamine <=> Undecaprenyl-diphospho-N-acetylmuramoyl-(N-acetylglucosamine)-L-alanyl-gamma-D-glutamyl-L-lysyl-D-alanyl-D-alanine + UDP (R05662, EC 2.4.1.227). Catalysed by UDP-N-acetylglucosamine--N-acetylmuramyl-(pentapeptide) pyrophosphoryl-undecaprenol N-acetylglucosamine transferase: PT7_0012.
XTP <=> Xanthosine 5'-phosphate. XTP + H2O <=> Xanthosine 5'-phosphate + Diphosphate (R02720, EC 3.6.1.66). Catalysed by XTP/dITP diphosphohydrolase: PT7_1196.
Pantetheine <=> Pantetheine 4'-phosphate. ATP + Pantetheine <=> ADP + Pantetheine 4'-phosphate (R02971, EC 2.7.1.33). Catalysed by type III pantothenate kinase: PT7_3254.
UDP-N-acetylmuramoyl-L-alanine <=> UDP-N-acetylmuramate. ATP + UDP-N-acetylmuramate + L-Alanine <=> ADP + Orthophosphate + UDP-N-acetylmuramoyl-L-alanine (R03193, EC 6.3.2.8). Catalysed by UDP-N-acetylmuramate--alanine ligase: PT7_0013.
4-Trimethylammoniobutanal <=> 4-Trimethylammoniobutanoate. 4-Trimethylammoniobutanal + NAD+ + H2O <=> 4-Trimethylammoniobutanoate + NADH + H+ (R03283, EC 1.2.1.3). Catalysed by aldehyde dehydrogenase (NAD+): PT7_1592, PT7_3042.
2-Carboxy-2,5-dihydro-5-oxofuran-2-acetate <=> 3-Carboxy-cis,cis-muconate (R03307, EC 5.5.1.2). Catalysed by 3-carboxy-cis,cis-muconate cycloisomerase: PT7_0106.
2-Carboxy-2,5-dihydro-5-oxofuran-2-acetate <=> 2-Oxo-2,3-dihydrofuran-5-acetate. 2-Carboxy-2,5-dihydro-5-oxofuran-2-acetate <=> 2-Oxo-2,3-dihydrofuran-5-acetate + CO2 (R03470, EC 4.1.1.44). Catalysed by 4-carboxymuconolactone decarboxylase: PT7_0935.
3'-AMP <=> Adenosine. 3'-AMP + H2O <=> Adenosine + Orthophosphate (R01562, EC 3.1.3.6). Catalysed by 5'/3'-nucleotidase: PT7_0969.
3'-UMP <=> Uridine. 3'-UMP + H2O <=> Uridine + Orthophosphate (R01877, EC 3.1.3.6). Catalysed by 5'/3'-nucleotidase: PT7_0969.
Carbamate <=> Carbamoyl phosphate. ATP + Carbamate <=> ADP + Carbamoyl phosphate (R01395, EC 6.3.5.5). Catalysed by carbamoyl-phosphate synthase large subunit: PT7_0100; carbamoyl-phosphate synthase small subunit: PT7_0099.
L-Selenocysteine <=> L-Alanine + Hydrogen selenide. L-Selenocysteine + Reduced acceptor <=> Hydrogen selenide + L-Alanine + Acceptor (R03599, EC 4.4.1.16). Catalysed by cysteine desulfurase / selenocysteine lyase: PT7_1244.
Hydrogen selenide <=> Selenophosphoric acid. ATP + Hydrogen selenide + H2O <=> AMP + Selenophosphoric acid + Orthophosphate (R03595, EC 2.7.9.3). Catalysed by selenide, water dikinase: PT7_2356.
Selenophosphoric acid <=> L-Selenocysteinyl-tRNA(Sec). L-Seryl-tRNA(Sec) + Selenophosphoric acid <=> L-Selenocysteinyl-tRNA(Sec) + Orthophosphate (R08219, EC 2.9.1.1). Catalysed by L-seryl-tRNA(Ser) seleniumtransferase: PT7_2354.
Glutaminyl-tRNA <=> L-Glutamine. ATP + L-Glutamine + tRNA(Gln) <=> AMP + Diphosphate + Glutaminyl-tRNA (R03652, EC 6.1.1.18). Catalysed by glutaminyl-tRNA synthetase: PT7_2015.
Phylloquinone <=> Phylloquinol. Phylloquinone + NADH + H+ <=> Phylloquinol + NAD+ (R03816, EC 1.6.5.2). Catalysed by NAD(P)H dehydrogenase (quinone): PT7_0867.
Glutaminyl-tRNA <=> L-Glutamyl-tRNA(Gln). Glutaminyl-tRNA + L-Glutamate + Orthophosphate + ADP <=> L-Glutamyl-tRNA(Gln) + L-Glutamine + ATP + H2O (R03905, EC 6.3.5.7). Catalysed by aspartyl-tRNA(Asn)/glutamyl-tRNA(Gln) amidotransferase subunit A: PT7_2396, PT7_3090; aspartyl-tRNA(Asn)/glutamyl-tRNA(Gln) amidotransferase subunit B: PT7_2397; aspartyl-tRNA(Asn)/glutamyl-tRNA(Gln) amidotransferase subunit C: PT7_2395.
3'-CMP <=> Cytidine. 3'-CMP + H2O <=> Cytidine + Orthophosphate (R02370, EC 3.1.3.6). Catalysed by 5'/3'-nucleotidase: PT7_0969.
3-Hydroxyisovaleryl-CoA <=> 3-Methylcrotonyl-CoA. 3-Hydroxyisovaleryl-CoA <=> 3-Methylcrotonyl-CoA + H2O (R04137, EC 4.2.1.17). Catalysed by enoyl-CoA hydratase: PT7_2442; 3-hydroxyacyl-CoA dehydrogenase / enoyl-CoA hydratase / 3-hydroxybutyryl-CoA epimerase: PT7_2884.
(2S,3S)-3-Hydroxy-2-methylbutanoyl-CoA <=> 2-Methylacetoacetyl-CoA. (2S,3S)-3-Hydroxy-2-methylbutanoyl-CoA + NAD+ <=> 2-Methylacetoacetyl-CoA + NADH + H+ (R04203, EC 1.1.1.35). Catalysed by 3-hydroxyacyl-CoA dehydrogenase / enoyl-CoA hydratase / 3-hydroxybutyryl-CoA epimerase: PT7_2884.
(2S,3S)-3-Hydroxy-2-methylbutanoyl-CoA <=> 2-Methylbut-2-enoyl-CoA. (2S,3S)-3-Hydroxy-2-methylbutanoyl-CoA <=> 2-Methylbut-2-enoyl-CoA + H2O (R04204, EC 4.2.1.17). Catalysed by enoyl-CoA hydratase: PT7_2442; 3-hydroxyacyl-CoA dehydrogenase / enoyl-CoA hydratase / 3-hydroxybutyryl-CoA epimerase: PT7_2884.
2-Methylbut-2-enoyl-CoA <=> (S)-2-Methylbutanoyl-CoA. (S)-2-Methylbutanoyl-CoA + Acceptor <=> 2-Methylbut-2-enoyl-CoA + Reduced acceptor (R03172, EC 1.3.8.7). Catalysed by acyl-CoA dehydrogenase: PT7_2683.
2-Pyrone-4,6-dicarboxylate <=> (1E)-4-Oxobut-1-ene-1,2,4-tricarboxylate. 2-Pyrone-4,6-dicarboxylate + H2O <=> (1E)-4-Oxobut-1-ene-1,2,4-tricarboxylate (R04277, EC 3.1.1.57). Catalysed by 2-pyrone-4,6-dicarboxylate lactonase: PT7_3226.
3-(3-Hydroxyphenyl)propanoic acid <=> 3-(2,3-Dihydroxyphenyl)propanoate. 3-(3-Hydroxyphenyl)propanoic acid + Oxygen + NADH + H+ <=> 3-(2,3-Dihydroxyphenyl)propanoate + H2O + NAD+ (R06786, EC 1.14.13.127). Catalysed by 3-(3-hydroxy-phenyl)propionate hydroxylase: PT7_2127.
Phenylpropanoate <=> cis-3-(Carboxy-ethyl)-3,5-cyclo-hexadiene-1,2-diol. Phenylpropanoate + Oxygen + NADH + H+ <=> cis-3-(Carboxy-ethyl)-3,5-cyclo-hexadiene-1,2-diol + NAD+ (R06782, EC 1.14.12.19). Catalysed by 3-phenylpropionate/trans-cinnamate dioxygenase ferredoxin reductase component: PT7_1608.
5-Hydroxyindoleacetaldehyde <=> 5-Hydroxyindoleacetate. 5-Hydroxyindoleacetaldehyde + NAD+ + H2O <=> 5-Hydroxyindoleacetate + H+ + NADH (R04903, EC 1.2.1.3). Catalysed by aldehyde dehydrogenase (NAD+): PT7_1592, PT7_3042.
Selenohomocysteine <=> L-Selenomethionine. Selenohomocysteine + 5-Methyltetrahydropteroyltri-L-glutamate <=> L-Selenomethionine + Tetrahydropteroyltri-L-glutamate (R09365, EC 2.1.1.13, 2.1.1.14). Catalysed by 5-methyltetrahydrofolate--homocysteine methyltransferase: PT7_3398; 5-methyltetrahydropteroyltriglutamate--homocysteine methyltransferase: PT7_1349.
L-Selenomethionine <=> Selenomethionyl-tRNA(Met). ATP + L-Selenomethionine + tRNA(Met) <=> AMP + Diphosphate + Selenomethionyl-tRNA(Met) (R04773, EC 6.1.1.10). Catalysed by methionyl-tRNA synthetase: PT7_2163.
Guanosine 3'-phosphate <=> Guanosine. Guanosine 3'-phosphate + H2O <=> Guanosine + Orthophosphate (R02148, EC 3.1.3.6). Catalysed by 5'/3'-nucleotidase: PT7_0969.
trans-3-Chloroacrylic acid <=> trans-3-Chloroallyl aldehyde. trans-3-Chloroallyl aldehyde + H2O <=> trans-3-Chloroacrylic acid + 2 H+ (R05237, EC 1.2.1.3). Catalysed by aldehyde dehydrogenase (NAD+): PT7_1592, PT7_3042.
trans-3-Chloroallyl aldehyde <=> trans-3-Chloro-2-propene-1-ol. trans-3-Chloro-2-propene-1-ol + NAD+ <=> trans-3-Chloroallyl aldehyde + NADH + H+ (R05233, EC 1.1.1.1). Catalysed by S-(hydroxymethyl)glutathione dehydrogenase / alcohol dehydrogenase: PT7_2764.
cis-3-Chloroacrylic acid <=> cis-3-Chloroallyl aldehyde. cis-3-Chloroallyl aldehyde + H2O <=> cis-3-Chloroacrylic acid + 2 H+ (R05238, EC 1.2.1.3). Catalysed by aldehyde dehydrogenase (NAD+): PT7_1592, PT7_3042.
cis-3-Chloroallyl aldehyde <=> cis-3-Chloro-2-propene-1-ol. cis-3-Chloro-2-propene-1-ol + NAD+ <=> cis-3-Chloroallyl aldehyde + NADH + H+ (R05234, EC 1.1.1.1). Catalysed by S-(hydroxymethyl)glutathione dehydrogenase / alcohol dehydrogenase: PT7_2764.
Chloroacetic acid <=> Chloroacetaldehyde. Chloroacetaldehyde + NAD+ + H2O <=> Chloroacetic acid + NADH + H+ (R05286, EC 1.2.1.3). Catalysed by aldehyde dehydrogenase (NAD+): PT7_1592, PT7_3042.
Chloroacetic acid <=> Glycolate. Chloroacetic acid + H2O <=> Glycolate + Hydrochloric acid (R05287, EC 3.8.1.3). Catalysed by haloacetate dehalogenase: PT7_2315.
Adipyl-CoA <=> 5-Carboxy-2-pentenoyl-CoA. Adipyl-CoA + FAD <=> 5-Carboxy-2-pentenoyl-CoA + FADH2 (R06943, EC 1.3.99.-). Catalysed by acyl-CoA dehydrogenase: PT7_2526.
2-Chloromaleylacetate <=> 2-Maleylacetate. 2-Chloromaleylacetate + NADH <=> 2-Maleylacetate + NAD+ + Cl- (R05355, EC 1.3.1.32). Catalysed by maleylacetate reductase: PT7_2250.
cis-2-Chloro-4-carboxymethylenebut-2-en-1,4-olide <=> 2-Chloromaleylacetate. cis-2-Chloro-4-carboxymethylenebut-2-en-1,4-olide + H2O <=> 2-Chloromaleylacetate (R05511, EC 3.1.1.45). Catalysed by carboxymethylenebutenolidase: PT7_0456, PT7_0671.
D-Galactarate <=> 5-Dehydro-4-deoxy-D-glucarate. D-Galactarate <=> 5-Dehydro-4-deoxy-D-glucarate + H2O (R05608, EC 4.2.1.42). Catalysed by galactarate dehydratase: PT7_3605.
(R,R)-Tartaric acid <=> 2-Hydroxy-3-oxosuccinate. (R,R)-Tartaric acid + NAD+ <=> 2-Hydroxy-3-oxosuccinate + NADH + H+ (R06180, EC 1.1.1.93). Catalysed by tartrate dehydrogenase/decarboxylase / D-malate dehydrogenase: PT7_1208, PT7_1553.
4-Fluoromuconolactone <=> 2-Maleylacetate. 4-Fluoromuconolactone + H2O <=> 2-Maleylacetate + Hydrofluoric acid (R08121, EC 3.1.1.45). Catalysed by carboxymethylenebutenolidase: PT7_0456, PT7_0671.
(S)-2-Aminobutanoate <=> 2-Oxobutanoate. (S)-2-Aminobutanoate + 2-Oxoglutarate <=> 2-Oxobutanoate + L-Glutamate (R10991, EC 2.6.1.42). Catalysed by branched-chain amino acid aminotransferase: PT7_1992.
(S)-2-Aminobutanoate <=> gamma-L-Glutamyl-L-2-aminobutyrate. ATP + L-Glutamate + (S)-2-Aminobutanoate <=> ADP + Orthophosphate + gamma-L-Glutamyl-L-2-aminobutyrate (R10993, EC 6.3.2.2). Catalysed by glutamate---cysteine ligase: PT7_2407.
gamma-L-Glutamyl-L-2-aminobutyrate <=> Ophthalmate. ATP + gamma-L-Glutamyl-L-2-aminobutyrate + Glycine <=> ADP + Orthophosphate + Ophthalmate (R10994, EC 6.3.2.3). Catalysed by glutathione synthase: PT7_1275.
Acyl-[acyl-carrier protein] <=> Acyl phosphate. Acyl-[acyl-carrier protein] + Orthophosphate <=> Acyl phosphate + Acyl-carrier protein (R12240, EC 2.3.1.274). Catalysed by phosphate acyltransferase: PT7_1696.
Acyl-[acyl-carrier protein] + Malonyl-[acyl-carrier protein] <=> 3-Oxoacyl-[acyl-carrier protein] + CO2 + Acyl-carrier protein (R02768, EC 2.3.1.179). Catalysed by 3-oxoacyl-[acyl-carrier-protein] synthase II: PT7_1691.

[Other genes on the map]
PT7_1445: cbb3-type cytochrome c oxidase subunit I [K00404; EC 7.1.1.9]
PT7_1442: cytochrome c oxidase cbb3-type subunit III [K00406]
PT7_1443: cytochrome c oxidase cbb3-type subunit IV [K00407]
PT7_3107: ubiquinol-cytochrome c reductase iron-sulfur subunit [K00411; EC 7.1.1.8]
PT7_3106: ubiquinol-cytochrome c reductase cytochrome b subunit [K00412]
PT7_3105: ubiquinol-cytochrome c reductase cytochrome c1 subunit [K00413]
PT7_0720: stearoyl-CoA desaturase (Delta-9 desaturase) [K00507; EC 1.14.19.1]
PT7_2440: F-type H+-transporting ATPase subunit a [K02108]
PT7_2437: F-type H+-transporting ATPase subunit b [K02109]
PT7_2439: F-type H+-transporting ATPase subunit c [K02110]
PT7_2435: F-type H+/Na+-transporting ATPase subunit alpha [K02111; EC 7.1.2.2, 7.2.2.1]
PT7_2433: F-type H+/Na+-transporting ATPase subunit beta [K02112; EC 7.1.2.2, 7.2.2.1]
PT7_2436: F-type H+-transporting ATPase subunit delta [K02113]
PT7_2432: F-type H+-transporting ATPase subunit epsilon [K02114]
PT7_2434: F-type H+-transporting ATPase subunit gamma [K02115]
PT7_2749: cytochrome c oxidase subunit I [K02274; EC 7.1.1.9]
PT7_2752: cytochrome c oxidase subunit III [K02276; EC 7.1.1.9]
PT7_3238: lipopolysaccharide heptosyltransferase I [K02841; EC 2.4.99.23]
PT7_0513: lipopolysaccharide heptosyltransferase II [K02843; EC 2.4.99.24]
PT7_3159: O-antigen ligase [K02847; EC 2.4.99.26]
PT7_0007: cell division protein FtsI (penicillin-binding protein 3) [K03587; EC 3.4.16.4]
PT7_3504: peptidoglycan glycosyltransferase [K03814; EC 2.4.99.28]
PT7_1048: NADH:quinone reductase (non-electrogenic) [K03885; EC 1.6.5.9]
PT7_2852: penicillin-binding protein 1A [K05366; EC 2.4.99.28, 3.4.16.4]
PT7_1360: penicillin-binding protein 1C [K05367; EC 2.4.99.28]
PT7_2391: penicillin-binding protein 2 [K05515; EC 3.4.16.4]
PT7_3257: serine-type D-Ala-D-Ala carboxypeptidase (penicillin-binding protein 5/6) [K07258; EC 3.4.16.4]
PT7_2064: serine-type D-Ala-D-Ala carboxypeptidase/endopeptidase (penicillin-binding protein 4) [K07259; EC 3.4.16.4, 3.4.21.-]
PT7_3560: hypothetical protein [K08738]
PT7_0927: cytochrome c oxidase subunit I+III [K15408; EC 7.1.1.9]
PT7_0635: 2-(all-trans-polyprenyl)phenol 6-hydroxylase (prephenate) accessory factor UbiT [K24843]

[Modules complete in this genome]
Lysine biosynthesis, DAP dehydrogenase pathway, aspartate => lysine (M00526)
Valine/isoleucine biosynthesis, pyruvate => valine / 2-oxobutanoate => isoleucine (M00019)
Shikimate pathway, phosphoenolpyruvate + erythrose-4P => chorismate (M00022)
Tryptophan biosynthesis, chorismate => tryptophan (M00023)
Phenylalanine biosynthesis, chorismate => phenylpyruvate => phenylalanine (M00024)
Tyrosine biosynthesis, chorismate => HPP => tyrosine (M00025)
Histidine biosynthesis, PRPP => histidine (M00026)
Ornithine biosynthesis, glutamate => ornithine (M00028)
De novo purine biosynthesis, PRPP + glutamine => IMP (M00048)
Adenine ribonucleotide biosynthesis, IMP => ADP,ATP (M00049)
Guanine ribonucleotide biosynthesis, IMP => GDP,GTP (M00050)
Pyrimidine ribonucleotide biosynthesis, UMP => UDP/UTP,CDP/CTP (M00052)
Cytochrome c oxidase, cbb3-type (M00156)
Ectoine biosynthesis, aspartate => ectoine (M00033)
beta-Oxidation, acyl-CoA synthesis (M00086)
CMP-KDO biosynthesis, ribulose-5P => CMP-KDO (M00063)
ADP-LDmanHep biosynthesis, sedoheptulose-7P => ADP-LDmanHep (M00064)
Tyrosine degradation, tyrosine => homogentisate (M00044)
NADH:quinone oxidoreductase, prokaryotes (M00144)
Succinate dehydrogenase, prokaryotes (M00149)
Citrate cycle, first carbon oxidation, oxaloacetate => 2-oxoglutarate (M00010)
Citrate cycle, second carbon oxidation, 2-oxoglutarate => oxaloacetate (M00011)
Glyoxylate cycle (M00012)
Glycolysis, core module involving three-carbon compounds (M00002)
PRPP biosynthesis, ribose-5P => PRPP (M00005)
Ubiquinone biosynthesis, prokaryotes, chorismate (+ polyprenyl-PP) => ubiquinol (M00117)
Glutathione biosynthesis, glutamate => glutathione (M00118)
Pentose phosphate pathway, non-oxidative phase, fructose-6P => ribose-5P (M00007)
Citrate cycle (TCA cycle, Krebs cycle) (M00009)
Proline biosynthesis, glutamate => proline (M00015)
Lysine biosynthesis, succinyl-DAP pathway, aspartate => lysine (M00016)
Threonine biosynthesis, aspartate => homoserine => threonine (M00018)
Coenzyme A biosynthesis, pantothenate => CoA (M00120)
Heme biosynthesis, plants and bacteria, glutamate => heme (M00121)
Cytochrome bc1 complex respiratory unit (M00151)
Cytochrome c oxidase, prokaryotes (M00155)
Glycine cleavage system (M00621)
Assimilatory nitrate reduction, nitrate => ammonia (M00531)
Isoleucine biosynthesis, threonine => 2-oxobutanoate => isoleucine (M00570)
F-type ATPase, prokaryotes and chloroplasts (M00157)
Leucine biosynthesis, 2-oxoisovalerate => 2-oxoisocaproate (M00432)
Fatty acid biosynthesis, initiation (M00082)
Fatty acid biosynthesis, elongation (M00083)
CAM (Crassulacean acid metabolism), dark (M00168)
beta-Oxidation (M00087)
Phosphatidylcholine (PC) biosynthesis, PE => PC (M00091)
Phosphatidylethanolamine (PE) biosynthesis, PA => PS => PE (M00093)
Arginine biosynthesis, ornithine => arginine (M00844)
Siroheme biosynthesis, glutamyl-tRNA => siroheme (M00846)
dTDP-L-Rha biosynthesis, Glc-1P => dTDP-L-Rha (M00793)
Lipoic acid biosynthesis, plants and bacteria, octanoyl-ACP => dihydrolipoyl-E2/H (M00881)
Molybdenum cofactor biosynthesis, GTP => molybdenum cofactor (M00880)
Pyrimidine deoxyribonucleotide biosynthesis, UDP => dTTP (M00938)
Proline degradation, proline => glutamate (M00970)
Guanine ribonucleotide degradation, GMP => Urate (M00959)
UDP-GlcNAc biosynthesis, prokaryotes, Fru-6P => UDP-GlcNAc (M00909)
Adenine ribonucleotide degradation, AMP => Urate (M00958)
Ubiquinone biosynthesis, O2-independent, prokaryotes, chorismate (+ polyprenyl-PP) => ubiquinol (M00989)
UDP-MurNAc biosynthesis, Fru-6P => UDP-MurNAc (M00995)
UDP-GalNAcA biosynthesis, UDP-GlcNAc => UDP-GalNAcA (M01036)
UDP-MurNAc biosynthesis, anhMurNAc => UDP-MurNAc (M00996)
Methylcitrate cycle (M00982)
GDP-Man biosynthesis, Fru-6P => GDP-Man (M01000)
GDP-6-deoxy-Tal biosynthesis, GDP-Man => GDP-6-deoxy-Tal (M01019)
